AGORA 1.03 Acinetobacter johnsonii SH046: Glycerophospholipid metabolism (part 1 of 2)
Organism: Acinetobacter johnsonii SH046
185 reactions and 27 genes.

reaction | equation | compartment | EC | gene rule | PMID
14-methyl-hexa-decanoyl-ACP[acyl-carrier-protein] transferase | 14-methyl-hexa-decanoyl-ACP + CoA <-> acyl carrier protein + fa12coa,Anteiso-C17:0 CoA Anteisoheptadecanoyl-CoA | cytosol | - | g.2448.peg.225 | -
2-methylbutanoyl-CoA[acyl-carrier-protein] transferase | 2-methylbutanoyl-CoA(4-) + acyl carrier protein <-> 2-methylbutanoyl-ACP,2-methylbutyryl-ACP + CoA | cytosol | - | g.2448.peg.225 | -
12-methyl-tetra-decanoyl-ACP[acyl-carrier-protein] transferase | 12-methyl-tetra-decanoyl-ACP + CoA <-> acyl carrier protein + fa4coa,Anteiso-C15:0 CoA Anteisopentadecanoyl-CoA | cytosol | - | g.2448.peg.225 | -
2-methylpropionyl-CoA[acyl-carrier-protein] transferase | acyl carrier protein + isobutyryl-CoA(4-) <-> 2-methylpropionyl-ACP,isobutyryl-ACP + CoA | cytosol | - | g.2448.peg.225 | -
14-methyl-pentadecanoyl-ACP[acyl-carrier-protein] transferase | 14-methyl-pentadecanoyl-ACP + CoA <-> acyl carrier protein + fa6coa,Iso-C16:0 CoA Isohexadecanoyl-CoA | cytosol | - | g.2448.peg.225 | -
15-methyl-hexa-decanoyl-ACP[acyl-carrier-protein] transferase | 15-methyl-hexa-decanoyl-ACP + CoA <-> acyl carrier protein + fa11coa, Iso-C17:0 CoA Isoheptadecanoyl-CoA | cytosol | - | g.2448.peg.225 | -
13-methyl-tetra-decanoyl-ACP[acyl-carrier-protein] transferase | 13-methyl-tetra-decanoyl-ACP + CoA <-> acyl carrier protein + fa3coa,Iso-C15:0 CoA Isopentadecanoyl-CoA | cytosol | - | g.2448.peg.225 | -
12-methyl-tridecanoyl-ACP[acyl-carrier-protein] transferase | 12-methyl-tridecanoyl-ACP + CoA <-> acyl carrier protein + fa1coa,Iso-C14:0 CoA Isotetradecanoyl-CoA | cytosol | - | g.2448.peg.225 | -
3-methylbutanoyl-CoA[acyl-carrier-protein] transferase | acyl carrier protein + Isovaleryl-CoA <-> 3-methylbutanoyl-ACP,isovaleryl-ACP + CoA | cytosol | - | g.2448.peg.225 | -
hexadecanoyl-ACP[acyl-carrier-protein] transferase | CoA + Palmitoyl-ACP (n-C16:0ACP) <-> acyl carrier protein + Palmitoyl-CoA (n-C16:0CoA) | cytosol | - | g.2448.peg.225 | -
stearyl-ACP[acyl-carrier-protein] transferase | CoA + Octadecanoyl-ACP (n-C18:0ACP) <-> acyl carrier protein + Stearoyl-CoA (n-C18:0CoA) | cytosol | - | g.2448.peg.225 | -
tetradecanoyl-ACP[acyl-carrier-protein] transferase | CoA + Myristoyl-ACP (n-C14:0ACP) <-> acyl carrier protein + Tetradecanoyl-CoA (n-C14:0CoA) | cytosol | - | g.2448.peg.225 | -
myristoyl-1-acylglycerol-3-phosphate O-acyltransferase | 1-tetradecanoyl-sn-glycerol 3-phosphate + Tetradecanoyl-CoA (n-C14:0CoA) -> CoA + 1,2-ditetradecanoyl-sn-glycerol 3-phosphate | cytosol | - | g.2448.peg.2445 or g.2448.peg.3266 | -
CDP-diacylglycerol synthetase (n-C14:0) | CTP + H+ + 1,2-ditetradecanoyl-sn-glycerol 3-phosphate -> CDP-1,2-ditetradecanoylglycerol + Diphosphate | cytosol | 2.7.7.41 | g.2448.peg.1526 or g.2448.peg.2403 | -
Phosphatidylglycerol synthase (n-C14:0) | CDP-1,2-ditetradecanoylglycerol + Glycerol 3-phosphate -> CMP + H+ + Phosphatidylglycerophosphate (ditetradecanoyl, n-C14:0) | cytosol | - | g.2448.peg.357 or g.2448.peg.2773 | -
phosphatidylglycerol phosphate phosphatase (n-C14:0) | H2O + Phosphatidylglycerophosphate (ditetradecanoyl, n-C14:0) -> Phosphatidylglycerol (ditetradecanoyl, n-C14:0) + phosphate | cytosol | - | g.2448.peg.1616 | -
myristoyl-cardiolipin synthase | 2 Phosphatidylglycerol (ditetradecanoyl, n-C14:0) <-> cardiolipin (tetratetradecanoyl, n-C14:0) + Glycerol | cytosol | - | g.2448.peg.3020 or g.2448.peg.709 | -
palmitoyl-cardiolipin synthase | 2 Phosphatidylglycerol (dihexadecanoyl, n-C16:0) <-> cardiolipin (tetrahexadecanoyl, n-C16:0) + Glycerol | cytosol | - | g.2448.peg.709 or g.2448.peg.3020 | -
stearoyl-cardiolipin synthase | 2 Phosphatidylglycerol (dioctadecanoyl, n-C18:0) <-> cardiolipin (tetraoctadecanoyl, n-C18:0) + Glycerol | cytosol | - | g.2448.peg.709 or g.2448.peg.3020 | -
anteisopentadecanoyl-cardiolipin synthase | 2 Phosphatidylglycerol (12-methyl-tetradecanoyl, anteiso-C15) <-> cardiolipin (12-methyl-tetradecanoyl, anteiso-C15) + Glycerol | cytosol | - | g.2448.peg.709 or g.2448.peg.3020 | -
anteisoheptadecanoyl-cardiolipin synthase | 2 Phosphatidylglycerol (14-methyl-hexadecanoyl, anteiso-C17) <-> cardiolipin (14-methyl-hexadecanoyl, anteiso-C17) + Glycerol | cytosol | - | g.2448.peg.3020 or g.2448.peg.709 | -
isotetradecanoyl-cardiolipin synthase | 2 Phosphatidylglycerol (12-methyltridecanoyl, iso-C14) <-> cardiolipin (12-methyl-tridecanoyl, iso-C14) + Glycerol | cytosol | - | g.2448.peg.3020 or g.2448.peg.709 | -
isopentadecanoyl-cardiolipin synthase | 2 Phosphatidylglycerol (13-methyltetradecanoyl, iso-C15) <-> cardiolipin (13-methyl-tetradecanoyl, iso-C15) + Glycerol | cytosol | - | g.2448.peg.3020 or g.2448.peg.709 | -
isohexadecanoyl-cardiolipin synthase | 2 Phosphatidylglycerol (14-methylpentadecanoyl, iso-C16) <-> cardiolipin (14-methyl-pentadecanoyl, iso-C16) + Glycerol | cytosol | - | g.2448.peg.3020 or g.2448.peg.709 | -
isoheptadecanoyl-cardiolipin synthase | 2 Phosphatidylglycerol (15-methyl-hexadecanoyl, iso-C17) <-> cardiolipin (15-methyl-hexadecanoyl, iso-C17) + Glycerol | cytosol | - | g.2448.peg.709 or g.2448.peg.3020 | -
Glycerol Kinase | ATP + Glycerol -> ADP + Glycerol 3-phosphate + H+ | cytosol | 2.7.1.30 | g.2448.peg.3179 | -
glycerol-3-phosphate acyltransferase (C12:0) | Dodecanoyl-ACP (n-C12:0ACP) + Glycerol 3-phosphate -> 1-acyl-sn-glycerol 3-phosphate(2-) + acyl carrier protein | cytosol | 2.3.1.15 | g.2448.peg.1327 | -
1-tetradecanoyl-sn-glycerol 3-phosphate O-acyltransferase (n-C12:0) | 1-acyl-sn-glycerol 3-phosphate(2-) + Dodecanoyl-ACP (n-C12:0ACP) -> acyl carrier protein + 1,2-didodecanoyl-sn-glycerol 3-phosphate | cytosol | 2.3.1.51 | g.2448.peg.3266 or g.2448.peg.2445 | -
CDP-diacylglycerol synthetase (n-C12:0) | CTP + H+ + 1,2-didodecanoyl-sn-glycerol 3-phosphate -> CDP-1,2-didodecanoylglycerol + Diphosphate | cytosol | 2.7.7.41 | g.2448.peg.2403 or g.2448.peg.1526 | -
Phosphatidylglycerol synthase (n-C12:0) | CDP-1,2-didodecanoylglycerol + Glycerol 3-phosphate -> CMP + H+ + Phosphatidylglycerophosphate (didodecanoyl, n-C12:0) | cytosol | 2.7.8.5 | g.2448.peg.357 or g.2448.peg.2773 | -
phosphatidylglycerol phosphate phosphatase (n-C14:0) | H2O + Phosphatidylglycerophosphate (didodecanoyl, n-C12:0) -> Phosphatidylglycerol (didodecanoyl, n-C12:0) + phosphate | cytosol | 3.1.3.27 | g.2448.peg.1616 | -
Phosphatidylserine syntase (n-C12:0) | CDP-1,2-didodecanoylglycerol + L-serine -> CMP + H+ + phosphatidylserine (didodecanoyl, n-C12:0) | cytosol | 2.7.8.8 | g.2448.peg.1369 | -
Phosphatidylserine decarboxylase (n-C12:0) | H+ + phosphatidylserine (didodecanoyl, n-C12:0) -> CO2 + phosphatidylethanolamine (didodecanoyl, n-C12:0) | cytosol | 4.1.1.65 | g.2448.peg.1896 | -
Lysophospholipase L1 (2-acylglycerophosphotidate, n-C12:0) | 1-acyl-sn-glycerol 3-phosphate(2-) + H2O -> laurate + Glycerol 3-phosphate + H+ | cytosol | - | g.2448.peg.247 or g.2448.peg.627 or g.2448.peg.1224 or g.2448.peg.1850 | -
glycerol-3-phosphate acyltransferase (C14:0) | Glycerol 3-phosphate + Myristoyl-ACP (n-C14:0ACP) -> 1-tetradecanoyl-sn-glycerol 3-phosphate + acyl carrier protein | cytosol | 2.3.1.15 | g.2448.peg.1327 | -
1-tetradecanoyl-sn-glycerol 3-phosphate O-acyltransferase (n-C14:0) | 1-tetradecanoyl-sn-glycerol 3-phosphate + Myristoyl-ACP (n-C14:0ACP) -> acyl carrier protein + 1,2-ditetradecanoyl-sn-glycerol 3-phosphate | cytosol | 2.3.1.51 | g.2448.peg.3266 or g.2448.peg.2445 | -
Lysophospholipase L1 (2-acylglycerophosphotidate, n-C14:0) | 1-tetradecanoyl-sn-glycerol 3-phosphate + H2O -> Glycerol 3-phosphate + H+ + tetradecanoate (n-C14:0) | cytosol | - | g.2448.peg.1850 or g.2448.peg.247 or g.2448.peg.1224 or g.2448.peg.627 | -
glycerol-3-phosphate acyltransferase (C14:1) | Glycerol 3-phosphate + cis-tetradec-7-enoyl-[acyl-carrier protein] (n-C14:1) -> 1-tetradec-7-enoyl-sn-glycerol 3-phosphate + acyl carrier protein | cytosol | 2.3.1.15 | g.2448.peg.1327 | -
1-tetradec-7-enoyl-sn-glycerol 3-phosphate O-acyltransferase (n-C14:1) | 1-tetradec-7-enoyl-sn-glycerol 3-phosphate + cis-tetradec-7-enoyl-[acyl-carrier protein] (n-C14:1) -> acyl carrier protein + 1,2-ditetradec-7-enoyl-sn-glycerol 3-phosphate | cytosol | 2.3.1.51 | g.2448.peg.2445 or g.2448.peg.3266 | -
CDP-diacylglycerol synthetase (n-C14:1) | CTP + H+ + 1,2-ditetradec-7-enoyl-sn-glycerol 3-phosphate -> CDP-1,2-ditetradec-7-enoylglycerol + Diphosphate | cytosol | 2.7.7.41 | g.2448.peg.1526 or g.2448.peg.2403 | -
Phosphatidylglycerol synthase (n-C14:1) | CDP-1,2-ditetradec-7-enoylglycerol + Glycerol 3-phosphate -> CMP + H+ + Phosphatidylglycerophosphate (ditetradec-7-enoyl, n-C14:1) | cytosol | - | g.2448.peg.357 or g.2448.peg.2773 | -
phosphatidylglycerol phosphate phosphatase (n-C14:1) | H2O + Phosphatidylglycerophosphate (ditetradec-7-enoyl, n-C14:1) -> Phosphatidylglycerol (ditetradec-7-enoyl, n-C14:1) + phosphate | cytosol | - | g.2448.peg.1616 | -
Phosphatidylserine syntase (n-C14:1) | CDP-1,2-ditetradec-7-enoylglycerol + L-serine -> CMP + H+ + phosphatidylserine (ditetradec-7-enoyl, n-C14:1) | cytosol | - | g.2448.peg.1369 | -
Phosphatidylserine decarboxylase (n-C14:1) | H+ + phosphatidylserine (ditetradec-7-enoyl, n-C14:1) -> CO2 + phosphatidylethanolamine (ditetradec-7-enoyl, n-C14:1) | cytosol | - | g.2448.peg.1896 | -
Lysophospholipase L1 (2-acylglycerophosphotidate, n-C14:1) | 1-tetradec-7-enoyl-sn-glycerol 3-phosphate + H2O -> Glycerol 3-phosphate + H+ + tetradecenoate (n-C14:1) | cytosol | - | g.2448.peg.1850 or g.2448.peg.247 or g.2448.peg.627 or g.2448.peg.1224 | -
glycerol-3-phosphate acyltransferase (C16:0) | Glycerol 3-phosphate + Palmitoyl-ACP (n-C16:0ACP) -> 1-hexadecanoyl-sn-glycerol 3-phosphate + acyl carrier protein | cytosol | 2.3.1.15 | g.2448.peg.1327 | -
palmitoyl-1-acylglycerol-3-phosphate O-acyltransferase | 1-hexadecanoyl-sn-glycerol 3-phosphate + Palmitoyl-CoA (n-C16:0CoA) -> CoA + 1,2-dihexadecanoyl-sn-glycerol 3-phosphate | cytosol | - | g.2448.peg.3266 or g.2448.peg.2445 | -
CDP-diacylglycerol synthetase (n-C16:0) | CTP + H+ + 1,2-dihexadecanoyl-sn-glycerol 3-phosphate -> CDP-1,2-dihexadecanoylglycerol + Diphosphate | cytosol | 2.7.7.41 | g.2448.peg.1526 or g.2448.peg.2403 | -
Phosphatidylglycerol synthase (n-C16:0) | CDP-1,2-dihexadecanoylglycerol + Glycerol 3-phosphate -> CMP + H+ + Phosphatidylglycerophosphate (dihexadecanoyl, n-C16:0) | cytosol | 2.7.8.5 | g.2448.peg.357 or g.2448.peg.2773 | -
phosphatidylglycerol phosphate phosphatase (n-C16:0) | H2O + Phosphatidylglycerophosphate (dihexadecanoyl, n-C16:0) -> Phosphatidylglycerol (dihexadecanoyl, n-C16:0) + phosphate | cytosol | 3.1.3.27 | g.2448.peg.1616 | -
Phosphatidylserine syntase (n-C16:0) | CDP-1,2-dihexadecanoylglycerol + L-serine -> CMP + H+ + phosphatidylserine (dihexadecanoyl, n-C16:0) | cytosol | 2.7.8.8 | g.2448.peg.1369 | -
Phosphatidylserine decarboxylase (n-C16:0) | H+ + phosphatidylserine (dihexadecanoyl, n-C16:0) -> CO2 + phosphatidylethanolamine (dihexadecanoyl, n-C16:0) | cytosol | 4.1.1.65 | g.2448.peg.1896 | -
1-hexadecanoyl-sn-glycerol 3-phosphate O-acyltransferase (n-C16:0) | 1-hexadecanoyl-sn-glycerol 3-phosphate + Palmitoyl-ACP (n-C16:0ACP) -> acyl carrier protein + 1,2-dihexadecanoyl-sn-glycerol 3-phosphate | cytosol | 2.3.1.51 | g.2448.peg.3266 or g.2448.peg.2445 | -
Lysophospholipase L1 (2-acylglycerophosphotidate, n-C16:0) | 1-hexadecanoyl-sn-glycerol 3-phosphate + H2O -> Glycerol 3-phosphate + H+ + Hexadecanoate (n-C16:0) | cytosol | - | g.2448.peg.1850 or g.2448.peg.247 or g.2448.peg.627 or g.2448.peg.1224 | -
glycerol-3-phosphate acyltransferase (C16:1) | Glycerol 3-phosphate + cis-hexadec-9-enoyl-[acyl-carrier protein] (n-C16:1) -> 1-hexadec-9-enoyl-sn-glycerol 3-phosphate + acyl carrier protein | cytosol | 2.3.1.15 | g.2448.peg.1327 | -
1-hexadec-7-enoyl-sn-glycerol 3-phosphate O-acyltransferase (n-C16:1) | 1-hexadec-9-enoyl-sn-glycerol 3-phosphate + cis-hexadec-9-enoyl-[acyl-carrier protein] (n-C16:1) -> acyl carrier protein + 1,2-dihexadec-9-enoyl-sn-glycerol 3-phosphate | cytosol | 2.3.1.51 | g.2448.peg.2445 or g.2448.peg.3266 | -
CDP-diacylglycerol synthetase (n-C16:1) | CTP + H+ + 1,2-dihexadec-9-enoyl-sn-glycerol 3-phosphate -> CDP-1,2-dihexadec-9-enoylglycerol + Diphosphate | cytosol | 2.7.7.41 | g.2448.peg.1526 or g.2448.peg.2403 | -
Phosphatidylglycerol synthase (n-C16:1) | CDP-1,2-dihexadec-9-enoylglycerol + Glycerol 3-phosphate -> CMP + H+ + Phosphatidylglycerophosphate (dihexadec-9-enoyl, n-C16:1) | cytosol | 2.7.8.5 | g.2448.peg.357 or g.2448.peg.2773 | -
phosphatidylglycerol phosphate phosphatase (n-C16:1) | H2O + Phosphatidylglycerophosphate (dihexadec-9-enoyl, n-C16:1) -> Phosphatidylglycerol (dihexadec-9-enoyl, n-C16:1) + phosphate | cytosol | 3.1.3.27 | g.2448.peg.1616 | -
Phosphatidylserine syntase (n-C16:1) | CDP-1,2-dihexadec-9-enoylglycerol + L-serine -> CMP + H+ + phosphatidylserine (dihexadec-9-enoyl, n-C16:1) | cytosol | 2.7.8.8 | g.2448.peg.1369 | -
Phosphatidylserine decarboxylase (n-C16:1) | H+ + phosphatidylserine (dihexadec-9-enoyl, n-C16:1) -> CO2 + phosphatidylethanolamine (dihexadec-9enoyl, n-C16:1) | cytosol | 4.1.1.65 | g.2448.peg.1896 | -
Lysophospholipase L1 (2-acylglycerophosphotidate, n-C16:1) | 1-hexadec-9-enoyl-sn-glycerol 3-phosphate + H2O -> Glycerol 3-phosphate + H+ + Hexadecenoate (n-C16:1) | cytosol | - | g.2448.peg.1224 or g.2448.peg.627 or g.2448.peg.247 or g.2448.peg.1850 | -
glycerol-3-phosphate acyltransferase (C18:0) | Glycerol 3-phosphate + Octadecanoyl-ACP (n-C18:0ACP) -> 1-octadecanoyl-sn-glycerol 3-phosphate + acyl carrier protein | cytosol | 2.3.1.15 | g.2448.peg.1327 | -
stearoyl-1-acylglycerol-3-phosphate O-acyltransferase | 1-octadecanoyl-sn-glycerol 3-phosphate + Stearoyl-CoA (n-C18:0CoA) -> CoA + 1,2-dioctadecanoyl-sn-glycerol 3-phosphate | cytosol | - | g.2448.peg.2445 or g.2448.peg.3266 | -
CDP-diacylglycerol synthetase (n-C18:0) | CTP + H+ + 1,2-dioctadecanoyl-sn-glycerol 3-phosphate -> CDP-1,2-dioctadecanoylglycerol + Diphosphate | cytosol | 2.7.7.41 | g.2448.peg.1526 or g.2448.peg.2403 | -
Phosphatidylglycerol synthase (n-C18:0) | CDP-1,2-dioctadecanoylglycerol + Glycerol 3-phosphate -> CMP + H+ + Phosphatidylglycerophosphate (dioctadecanoyl, n-C18:0) | cytosol | 2.7.8.5 | g.2448.peg.357 or g.2448.peg.2773 | -
phosphatidylglycerol phosphate phosphatase (n-C18:0) | H2O + Phosphatidylglycerophosphate (dioctadecanoyl, n-C18:0) -> Phosphatidylglycerol (dioctadecanoyl, n-C18:0) + phosphate | cytosol | 3.1.3.27 | g.2448.peg.1616 | -
Phosphatidylserine syntase (n-C18:0) | CDP-1,2-dioctadecanoylglycerol + L-serine -> CMP + H+ + phosphatidylserine (dioctadecanoyl, n-C18:0) | cytosol | 2.7.8.8 | g.2448.peg.1369 | -
Phosphatidylserine decarboxylase (n-C18:0) | H+ + phosphatidylserine (dioctadecanoyl, n-C18:0) -> CO2 + phosphatidylethanolamine (dioctadecanoyl, n-C18:0) | cytosol | 4.1.1.65 | g.2448.peg.1896 | -
Phosphatidate phosphatase (n-C18:0) | H2O + 1,2-dioctadecanoyl-sn-glycerol 3-phosphate -> 1,2-Diacyl-sn-glycerol (dioctadecanoyl, n-C18:0) + phosphate | cytosol | - | - | -
diacylglycerol kinase (n-C18:0) | 1,2-Diacyl-sn-glycerol (dioctadecanoyl, n-C18:0) + ATP -> ADP + H+ + 1,2-dioctadecanoyl-sn-glycerol 3-phosphate | cytosol | - | g.2448.peg.631 | -
1-octadecanoyl-sn-glycerol 3-phosphate O-acyltransferase (n-C18:0) | 1-octadecanoyl-sn-glycerol 3-phosphate + Octadecanoyl-ACP (n-C18:0ACP) -> acyl carrier protein + 1,2-dioctadecanoyl-sn-glycerol 3-phosphate | cytosol | 2.3.1.51 | g.2448.peg.2445 or g.2448.peg.3266 | -
Lysophospholipase L1 (2-acylglycerophosphotidate, n-C18:0) | 1-octadecanoyl-sn-glycerol 3-phosphate + H2O -> Glycerol 3-phosphate + H+ + octadecanoate (n-C18:0) | cytosol | - | g.2448.peg.1850 or g.2448.peg.247 or g.2448.peg.627 or g.2448.peg.1224 | -
glycerol-3-phosphate acyltransferase (C18:1) | Glycerol 3-phosphate + cis-octadec-11-enoyl-[acyl-carrier protein] (n-C18:1) -> 1-octadec-11-enoyl-sn-glycerol 3-phosphate + acyl carrier protein | cytosol | 2.3.1.15 | g.2448.peg.1327 | -
1-octadec-7-enoyl-sn-glycerol 3-phosphate O-acyltransferase (n-C18:1) | 1-octadec-11-enoyl-sn-glycerol 3-phosphate + cis-octadec-11-enoyl-[acyl-carrier protein] (n-C18:1) -> acyl carrier protein + 1,2-dioctadec-11-enoyl-sn-glycerol 3-phosphate | cytosol | 2.3.1.51 | g.2448.peg.3266 or g.2448.peg.2445 | -
CDP-diacylglycerol synthetase (n-C18:1) | CTP + H+ + 1,2-dioctadec-11-enoyl-sn-glycerol 3-phosphate -> CDP-1,2-dioctadec-11-enoylglycerol + Diphosphate | cytosol | 2.7.7.41 | g.2448.peg.1526 or g.2448.peg.2403 | -
Phosphatidylglycerol synthase (n-C18:1) | CDP-1,2-dioctadec-11-enoylglycerol + Glycerol 3-phosphate -> CMP + H+ + Phosphatidylglycerophosphate (dioctadec-11-enoyl, n-C18:1) | cytosol | 2.7.8.5 | g.2448.peg.2773 or g.2448.peg.357 | -
phosphatidylglycerol phosphate phosphatase (n-C18:1) | H2O + Phosphatidylglycerophosphate (dioctadec-11-enoyl, n-C18:1) -> Phosphatidylglycerol (dioctadec-11-enoyl, n-C18:1) + phosphate | cytosol | 3.1.3.27 | g.2448.peg.1616 | -
Phosphatidylserine syntase (n-C18:1) | CDP-1,2-dioctadec-11-enoylglycerol + L-serine -> CMP + H+ + phosphatidylserine (dioctadec-11-enoyl, n-C18:1) | cytosol | 2.7.8.8 | g.2448.peg.1369 | -
Phosphatidylserine decarboxylase (n-C18:1) | H+ + phosphatidylserine (dioctadec-11-enoyl, n-C18:1) -> CO2 + phosphatidylethanolamine (dioctadec-11-enoyl, n-C18:1) | cytosol | 4.1.1.65 | g.2448.peg.1896 | -
Lysophospholipase L1 (2-acylglycerophosphotidate, n-C18:1) | 1-octadec-11-enoyl-sn-glycerol 3-phosphate + H2O -> Glycerol 3-phosphate + H+ + octadecenoate (n-C18:1) | cytosol | - | g.2448.peg.1850 or g.2448.peg.247 or g.2448.peg.1224 or g.2448.peg.627 | -
anteisopentadecanoyl-glycerol-3-phosphate O-acyltransferase | fa4coa,Anteiso-C15:0 CoA Anteisopentadecanoyl-CoA + Glycerol 3-phosphate + H+ -> 1-anteisopentadecanoyl-sn-glycerol 3-phosphate (12-methyl-tetradecanoyl, anteiso-C15) + CoA | cytosol | - | g.2448.peg.1327 | -
anteisopentadecanoyl-1-acylglycerol-3-phosphate O-acyltransferase | 1-anteisopentadecanoyl-sn-glycerol 3-phosphate (12-methyl-tetradecanoyl, anteiso-C15) + fa4coa,Anteiso-C15:0 CoA Anteisopentadecanoyl-CoA -> CoA + H+ + 1,2-dianteisopentadecanoyl-sn-glycerol 3-phosphate (12-methyl-tetradecanoyl, anteiso-C15) | cytosol | - | g.2448.peg.3266 or g.2448.peg.2445 | -
anteisopentadecanoyl-phosphatidate cytidylyltransferase | CTP + H+ + 1,2-dianteisopentadecanoyl-sn-glycerol 3-phosphate (12-methyl-tetradecanoyl, anteiso-C15) -> CDP-1,2-dianteisopentadecanoylglycerol (12-methyl-tetradecanoyl, anteiso-C15) + Diphosphate | cytosol | - | g.2448.peg.1526 or g.2448.peg.2403 | -
anteisopentadecanoyl-CDPdiacylglycerolsn-glycerol-3-phosphate 3-phosphatidyltransferase | CDP-1,2-dianteisopentadecanoylglycerol (12-methyl-tetradecanoyl, anteiso-C15) + Glycerol 3-phosphate -> CMP + H+ + Phosphatidylglycerophosphate (12-methyl-tetradecanoyl, anteiso-C15) | cytosol | - | g.2448.peg.2773 or g.2448.peg.357 | -
anteisopentadecanoyl-Phosphatidylglycerophosphate phosphohydrolase | H2O + Phosphatidylglycerophosphate (12-methyl-tetradecanoyl, anteiso-C15) -> Phosphatidylglycerol (12-methyl-tetradecanoyl, anteiso-C15) + phosphate | cytosol | - | g.2448.peg.1616 | -
anteisopentadecanoyl-CDPdiacylglycerol-serine O-phosphatidyltransferase | CDP-1,2-dianteisopentadecanoylglycerol (12-methyl-tetradecanoyl, anteiso-C15) + L-serine -> CMP + H+ + Phosphatidylserine (12-methyl-tetradecanoyl, anteiso-C15) | cytosol | - | g.2448.peg.1369 | -
anteisopentadecanoyl-phosphatidylserine decarboxylase | H+ + Phosphatidylserine (12-methyl-tetradecanoyl, anteiso-C15) -> CO2 + Phosphatidylethanolamine (12-methyl-tetradecanoyl, anteiso-C15) | cytosol | - | g.2448.peg.1896 | -
anteisoheptadecanoyl-glycerol-3-phosphate O-acyltransferase | fa12coa,Anteiso-C17:0 CoA Anteisoheptadecanoyl-CoA + Glycerol 3-phosphate -> 1-anteisoheptadecanoyl-sn-glycerol 3-phosphate (14-methyl-hexadecanoyl, anteiso-C17) + CoA | cytosol | - | g.2448.peg.1327 | -
anteisoheptadecanoyl-1-acylglycerol-3-phosphate O-acyltransferase | 1-anteisoheptadecanoyl-sn-glycerol 3-phosphate (14-methyl-hexadecanoyl, anteiso-C17) + fa12coa,Anteiso-C17:0 CoA Anteisoheptadecanoyl-CoA -> CoA + 1,2-dianteisoheptadecanoyl-sn-glycerol 3-phosphate (14-methyl-hexadecanoyl, anteiso-C17) | cytosol | - | g.2448.peg.3266 or g.2448.peg.2445 | -
anteisoheptadecanoyl-phosphatidate cytidylyltransferase | CTP + H+ + 1,2-dianteisoheptadecanoyl-sn-glycerol 3-phosphate (14-methyl-hexadecanoyl, anteiso-C17) -> CDP-1,2-dianteisoheptadecanoylglycerol (14-methyl-hexadecanoyl, anteiso-C17) + Diphosphate | cytosol | - | g.2448.peg.2403 or g.2448.peg.1526 | -
anteisoheptadecanoyl-CDPdiacylglycerolsn-glycerol-3-phosphate 3-phosphatidyltransferase | CDP-1,2-dianteisoheptadecanoylglycerol (14-methyl-hexadecanoyl, anteiso-C17) + Glycerol 3-phosphate -> CMP + H+ + Phosphatidylglycerophosphate (14-methyl-hexadecanoyl, anteiso-C17) | cytosol | - | g.2448.peg.357 or g.2448.peg.2773 | -
anteisoheptadecanoyl-Phosphatidylglycerophosphate phosphohydrolase | H2O + Phosphatidylglycerophosphate (14-methyl-hexadecanoyl, anteiso-C17) -> Phosphatidylglycerol (14-methyl-hexadecanoyl, anteiso-C17) + phosphate | cytosol | - | g.2448.peg.1616 | -
anteisoheptadecanoyl-CDPdiacylglycerol-serine O-phosphatidyltransferase | CDP-1,2-dianteisoheptadecanoylglycerol (14-methyl-hexadecanoyl, anteiso-C17) + L-serine -> CMP + H+ + Phosphatidylserine (14-methyl-hexadecanoyl, anteiso-C17) | cytosol | - | g.2448.peg.1369 | -
anteisoheptadecanoyl-phosphatidylserine decarboxylase | H+ + Phosphatidylserine (14-methyl-hexadecanoyl, anteiso-C17) -> CO2 + Phosphatidylethanolamine (14-methyl-hexadecanoyl, anteiso-C17) | cytosol | - | g.2448.peg.1896 | -
anteisoheptadecanoyl-phosphatidic acid phosphatase | H2O + 1,2-dianteisoheptadecanoyl-sn-glycerol 3-phosphate (14-methyl-hexadecanoyl, anteiso-C17) -> 1,2-Dianteisoheptadecanoyl-sn-glycerol + phosphate | cytosol | - | - | -
anteisoheptadecanoyl-Diacylglycerol kinase | 1,2-Dianteisoheptadecanoyl-sn-glycerol + ATP -> ADP + H+ + 1,2-dianteisoheptadecanoyl-sn-glycerol 3-phosphate (14-methyl-hexadecanoyl, anteiso-C17) | cytosol | - | g.2448.peg.631 | -